Gut microbiome atlas model msp_0537: Terpenoid backbone biosynthesis
Organism: Alistipes sp. An31A & Marseille-P5061 & UBA1813 (metagenomic species pangenome msp_0537)
16 reactions.
The model file names no subsystems; reactions are grouped by the subsystem or pathway that their identifiers have in BiGG, VMH, KEGG or MetaCyc, so a group may be only a fragment of its pathway.

1. (R)-Mevalonate:NAD+ oxidoreductase (CoA-acetylating) (rxn01500), EC 1.1.1.88
   2 NAD + CoA + Mevalonic acid <=> 2 NADH + 2 H+ + HMG-CoA  (cytosol)

2. ATP:(R)-5-phosphomevalonate phosphotransferase (rxn02322), EC 2.7.4.2
   ATP + 5-phosphomevalonate <=> ADP + 5-diphosphomevalonate  (cytosol)

3. ATP:(R)-5-diphosphomevalonate carboxy-lyase (dehydrating) (rxn00829), EC 4.1.1.33
   ATP + 5-diphosphomevalonate => ADP + Phosphate + CO2 + Isopentenyldiphosphate  (cytosol)

4. Isopentenyl-diphosphate delta3-delta2-isomerase (rxn00830), EC 5.3.3.2
   Isopentenyldiphosphate <=> DMAPP  (cytosol)

5. Dimethylallyl-diphosphate:isopentenyl-diphosphate (rxn01213), EC 2.5.1.1, 2.5.1.10, 2.5.1.29
   Isopentenyldiphosphate + DMAPP => PPi + Geranyldiphosphate  (cytosol)

6. Geranyl-diphosphate:isopentenyl-diphosphate geranyltrans-transferase (rxn01466), EC 2.5.1.1, 2.5.1.10, 2.5.1.29
   Isopentenyldiphosphate + Geranyldiphosphate => PPi + Farnesyldiphosphate  (cytosol)

7. trans,trans-Farnesyl-diphosphate:isopentenyl-diphosphate (rxn01486), EC 2.5.1.29
   Isopentenyldiphosphate + Farnesyldiphosphate => PPi + Geranylgeranyl diphosphate  (cytosol)

8. decaprenyl synthase (rxn10785), EC 2.5.1.91
   7 Isopentenyldiphosphate + Farnesyldiphosphate => 7 PPi + all trans Decaprenyl diphosphate  (cytosol)

9. di-trans,poly-cis-Decaprenyl-diphosphate:isopentenyl-diphosphate (rxn04308), EC 2.5.1.31
   7 Isopentenyldiphosphate + trans,trans,cis-Geranylgeranyl diphosphate => 7 PPi + Bactoprenyl diphosphate  (cytosol)

10. CTP: 2-C-Methyl-D-erythritol 4-phosphate cytidylyltransferase (rxn03907), EC 2.7.7.60
   CTP + 2-C-methyl-D-erythritol4-phosphate <=> PPi + 4--cytidine5-diphospho-2-C-methyl-D-erythritol  (cytosol)

11. ATP: 4-(Cytidine 5'-diphospho)-2-C-methyl-D-erythritol (rxn03908), EC 2.7.1.148
   ATP + 4--cytidine5-diphospho-2-C-methyl-D-erythritol <=> ADP + 2-phospho-4--cytidine5-diphospho-2-C-methyl-D-erythritol  (cytosol)

12. 2-Phospho-4-(cytidine 5'-diphospho)-2-C-methyl-D-erythritol (rxn03910), EC 4.6.1.12
   CMP + 2-C-methyl-D-erythritol2-4-cyclodiphosphate => 2-phospho-4--cytidine5-diphospho-2-C-methyl-D-erythritol  (cytosol)

13. 1-Deoxy-D-xylulose-5-phosphate isomeroreductase (rxn03958), EC 1.1.1.267
   NADP + 2-C-methyl-D-erythritol4-phosphate <=> NADPH + H+ + 1-deoxy-D-xylulose5-phosphate  (cytosol)

14. (E)-4-hydroxy-3-methylbut-2-en-1-yl-diphosphate:oxidized ferredoxinoxidoreductase (hydrating) (rxn14070), EC 1.17.7.1
   2-C-methyl-D-erythritol2-4-cyclodiphosphate + 2 Reducedferredoxin <=> H2O + 1-Hydroxy-2-methyl-2-butenyl 4-diphosphate + 2 Oxidizedferredoxin  (cytosol)

15. isopentenyl-diphosphate:NAD(P)+ oxidoreductase (rxn04113), EC 1.17.1.2
   NADPH + H+ + 1-Hydroxy-2-methyl-2-butenyl 4-diphosphate => H2O + NADP + Isopentenyldiphosphate  (cytosol)

16. 1-hydroxy-2-methyl-2-(E)-butenyl 4-diphosphate reductase (dmpp) (rxn08352), EC 1.17.1.2
   NADH + H+ + 1-Hydroxy-2-methyl-2-butenyl 4-diphosphate => H2O + NAD + DMAPP  (cytosol)